AGORA 1.03 Alcaligenes faecalis subsp. faecalis NBRC 13111: Fatty acid oxidation
Organism: Alcaligenes faecalis subsp. faecalis NBRC 13111
13 reactions and 14 genes.

1. acetyl-CoA C-acyltransferase (butanoyl-CoA) (r) (ACACT2r), EC 2.3.1.16, 2.3.1.9
   Acetyl-CoA + Butanoyl-CoA ⇌ 3-Oxohexanoyl-CoA + CoA  (cytosol)
   Genes: (g.239717.CDS.1088 or g.239717.CDS.752 or g.239717.CDS.230 or g.239717.CDS.2582 or g.239717.CDS.2007 or g.239717.CDS.3593 or g.239717.CDS.868) or (g.239717.CDS.752 or g.239717.CDS.2582 or g.239717.CDS.230 or g.239717.CDS.3593 or g.239717.CDS.3055 or g.239717.CDS.868 or g.239717.CDS.2007)

2. acetyl-CoA C-acyltransferase (hexanoyl-CoA) (r) (ACACT3r), EC 2.3.1.9
   Acetyl-CoA + Hexanoyl-CoA (n-C6:0CoA) ⇌ 3-Oxooctanoyl-CoA + CoA  (cytosol)
   Genes: g.239717.CDS.1088 or g.239717.CDS.752 or g.239717.CDS.230 or g.239717.CDS.2582 or g.239717.CDS.2007 or g.239717.CDS.868 or g.239717.CDS.3593

3. acetyl-CoA C-acyltransferase (octanoyl-CoA) (r) (ACACT4r), EC 2.3.1.16, 2.3.1.9
   Acetyl-CoA + Octanoyl-CoA (n-C8:0CoA) ⇌ 3-Oxodecanoyl-CoA + CoA  (cytosol)
   Genes: g.239717.CDS.868 or g.239717.CDS.3593 or g.239717.CDS.2007 or g.239717.CDS.2582 or g.239717.CDS.230 or g.239717.CDS.752 or g.239717.CDS.1088

4. acetyl-CoA C-acyltransferase (decanoyl-CoA) (r) (ACACT5r), EC 2.3.1.9
   Acetyl-CoA + Decanoyl-CoA (n-C10:0CoA) ⇌ 3-Oxododecanoyl-CoA + CoA  (cytosol)
   Genes: g.239717.CDS.752 or g.239717.CDS.1088 or g.239717.CDS.2007 or g.239717.CDS.868 or g.239717.CDS.3593 or g.239717.CDS.230 or g.239717.CDS.2582

5. acetyl-CoA C-acyltransferase (dodecanoyl-CoA) (r) (ACACT6r), EC 2.3.1.16, 2.3.1.9
   Acetyl-CoA + Dodecanoyl-CoA (n-C12:0CoA) ⇌ 3-Oxotetradecanoyl-CoA + CoA  (cytosol)
   Genes: g.239717.CDS.1088 or g.239717.CDS.752 or g.239717.CDS.2582 or g.239717.CDS.230 or g.239717.CDS.3593 or g.239717.CDS.868 or g.239717.CDS.2007

6. acetyl-CoA C-acyltransferase (tetradecanoyl-CoA) (r) (ACACT7r), EC 2.3.1.155, 2.3.1.16, 2.3.1.9
   Acetyl-CoA + Tetradecanoyl-CoA (n-C14:0CoA) ⇌ 3-oxopalmitoyl-CoA(4-) + CoA  (cytosol)
   Genes: g.239717.CDS.2582 or g.239717.CDS.230 or g.239717.CDS.3593 or g.239717.CDS.868 or g.239717.CDS.2007 or g.239717.CDS.1088 or g.239717.CDS.752

7. Acetyl Coenzyme A Carboxylase (ACCOAC), EC 6.4.1.2
   Acetyl-CoA + ATP + Bicarbonate → ADP + H+ + Malonyl-CoA + phosphate  (cytosol)
   Genes: g.239717.CDS.2636

8. Malonyl Coenzyme A-Acp Transacylase (MCOATA), EC 2.3.1.-, 2.3.1.0, 2.3.1.39
   acyl carrier protein + Malonyl-CoA ⇌ CoA + Malonyl-[acyl-carrier protein]  (cytosol)
   Genes: g.239717.CDS.1618

9. fatty-acyl-ACP hydrolase (FA80ACPHi), EC 3.1.2.21
   H2O + Octanoyl-ACP (n-C8:0ACP) → acyl carrier protein + H+ + octanoate (n-C8:0)  (cytosol)
   Genes: g.239717.CDS.2967

10. Acetyl Coenzyme A Acp Transacylase (ACOATA), EC 2.3.1.-, 2.3.1.179, 2.3.1.180
   acyl carrier protein + Acetyl-CoA ⇌ Acetyl-ACP + CoA  (cytosol)
   Genes: g.239717.CDS.1991 and g.239717.CDS.1857

11. fatty-acid-CoA thioesterase (hexadecanoate) (FACOAE160), EC 3.1.2.2, 3.1.2.22
   H2O + Palmitoyl-CoA (n-C16:0CoA) → CoA + H+ + Hexadecanoate (n-C16:0)  (cytosol)
   Genes: g.239717.CDS.1100

12. fatty-acid-CoA thioesterase (octadecanoate) (FACOAE180), EC 3.1.2.2
   H2O + Stearoyl-CoA (n-C18:0CoA) → CoA + H+ + octadecanoate (n-C18:0)  (cytosol)
   Genes: g.239717.CDS.1100

13. fatty-acid-CoA thioesterase (octadecenoate) (FACOAE181)
   H2O + Octadecenoyl-CoA (n-C18:1CoA) → CoA + H+ + octadecenoate (n-C18:1)  (cytosol)
   Genes: g.239717.CDS.1100

Genes: g.239717.CDS.1088, g.239717.CDS.752, g.239717.CDS.230, g.239717.CDS.2582, g.239717.CDS.2007, g.239717.CDS.3593, g.239717.CDS.868, g.239717.CDS.3055, g.239717.CDS.2636, g.239717.CDS.1991, g.239717.CDS.1857, g.239717.CDS.2967, g.239717.CDS.1100, g.239717.CDS.1618